One subsystem of metabat1.59-curated (gzampieri/syntrophy), a genome-scale metabolic model of an organism or community that the file does not name: 11 reactions and 4 genes.
The model file names no subsystems; reactions are grouped by the subsystem or pathway that their identifiers have in BiGG, VMH, KEGG or MetaCyc, so a group may be only a fragment of its pathway.

1. NAD+ phosphohydrolase, EC 3.6.1.23, 3.6.1.9, 3.6.1.19
   H2O + NAD => 2 H+ + AMP + Nicotinamide ribonucleotide  (cytosol)
   Genes: metabat1_59__contig889_563

2. Nicotinamide ribonucleotide phosphohydrolase, EC 3.1.3.5
   H2O + Nicotinamide ribonucleotide => Phosphate + N-Ribosylnicotinamide  (cytosol)
   Genes: metabat1_59__contig889_750

3. N-Ribosylnicotinamide:orthophosphate ribosyltransferase, EC 2.4.2.1
   Phosphate + N-Ribosylnicotinamide => H+ + Ribose 1-phosphate + Nicotinamide  (cytosol)
   Genes: metabat1_59__contig889_575

4. ATP:NAD+ 2'-phosphotransferase, EC 2.7.1.23
   ATP + NAD => H+ + ADP + NADP  (cytosol)
   Genes: metabat1_59__contig889_1284

5. Nicotinate-nucleotide:pyrophosphate phosphoribosyltransferase (carboxylating), EC 2.4.2.19
   H+ + PRPP + Quinolinate => CO2 + PPi + Nicotinate ribonucleotide  (cytosol)

6. Nicotinate D-ribonucleotide phosphohydrolase, EC 3.1.3.5
   H2O + Nicotinate ribonucleotide => Phosphate + Nicotinate D-ribonucleoside  (cytosol)
   Genes: metabat1_59__contig889_750

7. Nicotinate D-ribonucleoside:orthophosphate ribosyltransferase, EC 2.4.2.1
   Phosphate + Nicotinate D-ribonucleoside => H+ + Ribose 1-phosphate + Niacin  (cytosol)
   Genes: metabat1_59__contig889_575

8. Nicotinate D-ribonucleotide:diphosphate phosphoribosyltransferase, EC 2.4.2.11
   PRPP + Niacin => PPi + Nicotinate ribonucleotide  (cytosol)

9. ATP:nicotinamide-nucleotide adenylyltransferase, EC 2.7.7.1, 2.7.7.18
   ATP + Nicotinate ribonucleotide <=> PPi + Deamido-NAD  (cytosol)

10. Deamino-NAD+ nucleotidohydrolase, EC 3.6.1.23, 3.6.1.9, 3.6.1.19
   H2O + Deamido-NAD => 2 H+ + AMP + Nicotinate ribonucleotide  (cytosol)
   Genes: metabat1_59__contig889_563

11. deamido-NAD+:ammonia ligase (AMP-forming), EC 6.3.1.5, 6.3.5.1
   NH3 + ATP + Deamido-NAD => 2 H+ + NAD + AMP + PPi  (cytosol)

Genes: metabat1_59__contig889_563, metabat1_59__contig889_1284, metabat1_59__contig889_575, metabat1_59__contig889_750

Subsystem: Nicotinate and nicotinamide metabolism